Glutamate metabolism in Escherichia coli KTE43
Subsystem of AGORA2 Escherichia coli KTE43, a genome-scale metabolic model of Escherichia coli KTE43, version 2.01. It holds 12 reactions and 21 genes.

reaction | equation | compartment | EC | gene rule | PMID
D-Glutamate hydro-lyase (cyclizing) | D-Glutamate <-> 5-Oxo-D-proline + H2O | cytosol | - | WGG_RS09775 | -
glutamate racemase | D-Glutamate <-> L-glutamate | cytosol | 5.1.1.3 | 1169360.3.4223.peg | -
4-aminobutyrate transaminase | 4-Aminobutanoate + 2-Oxoglutarate <-> L-glutamate + Succinic semialdehyde | cytosol | 2.6.1.19 | WGG_RS09655 | -
L-Alanine Transaminase | 2-Oxoglutarate + L-alanine <-> L-glutamate + Pyruvate | cytosol | 2.6.1.2 | 1169360.3.2506.peg | -
ATP:L-glutamate 1-phosphotransferase | ATP + L-glutamate + H+ <-> ADP + L-Glutamyl 1-phosphate | cytosol | - | WP_000111269.1 or WGG_RS08325 | -
Glutamine Synthetase | ATP + L-glutamate + Ammonium -> ADP + L-glutamine + H+ + phosphate | cytosol | 6.3.1.2 | 1169360.3.4118_18.peg | -
glutaminase | L-glutamine + H2O -> L-glutamate + Ammonium | cytosol | 1.4.1.13, 1.4.7.1, 3.5.1.2, 3.5.1.38, 4.3.3.6, 6.3.4.2, 6.3.5.2, 6.3.5.4, 6.3.5.5 | 1169360.3.1688.peg or 1169360.3.562.peg | -
Glutamate Decarboxylase | L-glutamate + H+ -> 4-Aminobutanoate + CO2 | cytosol | 4.1.1.15 | (WGG_RS05205 or WGG_RS15170) or (WP_000978629.1 or WP_001295380.1) | -
L-Glutamate:NADP+ oxidoreductase (transaminating) | 2 L-glutamate + NADP+ <-> 2-Oxoglutarate + L-glutamine + H+ + NADPH | cytosol | 1.4.1.13 | (WGG_RS09715 or WGG_RS06730) and WGG_RS06735 | -
glutamate synthase (NADH2) | 2-Oxoglutarate + L-glutamine + H+ + NADH -> 2 L-glutamate + NAD+ | cytosol | 1.4.1.13 | 1169360.3.2656_2.peg or 1169360.3.2793_2.peg or 1169360.3.3424_1.peg or 1169360.3.3425_2.peg | -
1-pyrroline-5-carboxylate dehydrogenase | 1-Pyrroline-5-carboxylate + 2 H2O + NAD+ -> L-glutamate + H+ + NADH | cytosol | 1.5.1.12 | WGG_RS17665 | -
1-pyrroline-5-carboxylate dehydrogenase | L-Glutamate 5-semialdehyde + H2O + NAD+ -> L-glutamate + 2 H+ + NADH | cytosol | 1.5.1.12 | WGG_RS17665 | -